One subsystem of Path2Models BMID000000140959, a genome-scale metabolic model of Francisella philomiragia subsp. philomiragia (strain ATCC 25017): 1 reaction and 4 genes.
The model assigns no subsystems; reactions are grouped by the KEGG pathway of their KEGG reaction, so a group may be only a fragment of its pathway. Arrows are two-way because the pipeline did not curate directions.

- H(+) + malonyl-CoA(5-) + ADP + phosphate <-> acetyl-CoA(4-) + ATP + bicarbonate in the intracellular. Acetyl-CoA:carbon-dioxide ligase (ADP-forming) (EC 6.4.1.2), encoded by Fphi_0273 or Fphi_0274 or Fphi_0548 or Fphi_1134.

Genes: Fphi_0273, Fphi_0274, Fphi_0548, Fphi_1134

Subsystem: Aflatoxin biosynthesis